A KEGG organism pathway
Organism: Gordonia sp. 135 (Prokaryotes > Bacteria > Actinomycetota > Gordonia)
Projected from a reference pathway through KEGG orthologs, so not all of it need apply to this organism.
Only part of this genome's gene assignments is listed here.

[Genes]
* GKZ92_14075: endoglucanase [K01218; EC 3.2.1.78]
* GKZ92_01825: glutamate decarboxylase [K01580; EC 4.1.1.15]
* GKZ92_07710: 3-deoxy-7-phosphoheptulonate synthase [K01626; EC 2.5.1.54]
* GKZ92_14580: 3-deoxy-7-phosphoheptulonate synthase class II [K01626; EC 2.5.1.54]
* GKZ92_09415: anthranilate synthase component I [K01657; EC 4.1.3.27]
* GKZ92_01630: AMP-binding protein [K01897; EC 6.2.1.3]
* GKZ92_06550: AMP-binding protein [K01897; EC 6.2.1.3]
* GKZ92_06565: AMP-binding protein [K01897; EC 6.2.1.3]
* GKZ92_07170: AMP-binding protein [K01897; EC 6.2.1.3]
* GKZ92_09265: AMP-binding protein [K01897; EC 6.2.1.3]
* GKZ92_14625: AMP-binding protein [K01897; EC 6.2.1.3]
* GKZ92_20475: AMP-binding protein [K01897; EC 6.2.1.3]
* GKZ92_05895: ATP-binding cassette domain-containing protein [K01995]
* GKZ92_11000: ABC transporter substrate-binding protein [K01999]
* GKZ92_01410: dipeptide ABC transporter ATP-binding protein [K02031]
* GKZ92_21910: ATP-binding cassette domain-containing protein [K02031]
* GKZ92_01420: ABC transporter substrate-binding protein [K02035]
* GKZ92_10390: accessory Sec system translocase SecA2 [K03070; EC 7.4.2.8]
* secA (GKZ92_17500): preprotein translocase subunit SecA [K03070; EC 7.4.2.8]
* secE (GKZ92_04965): preprotein translocase subunit SecE [K03073]
* secG (GKZ92_12230): preprotein translocase subunit SecG [K03075]
* secY (GKZ92_17730): preprotein translocase subunit SecY [K03076]
* GKZ92_13735: signal recognition particle protein [K03106; EC 3.6.5.4]
* ftsY (GKZ92_13755): fused signal recognition particle receptor [K03110]
* yajC (GKZ92_12555): preprotein translocase subunit YajC [K03210]
* yidC (GKZ92_22760): YidC/Oxa1 family membrane protein insertase [K03217]
* ribD (GKZ92_12290): bifunctional diaminohydroxyphosphoribosylaminopyrimidine deaminase/5-amino-6-(5-phosphoribosylamino)uracil reductase RibD [K11752; EC 3.5.4.26, 1.1.1.193]

The pathway described above: Quorum sensing - Gordonia sp. 135
KEGG pathway god02024
Class: Cellular Processes > Cellular community - prokaryotes
